Organism: Homo sapiens
Category: Metabolic

Reactions
1. NADH + Dihydroxyacetone phosphate + Hydrogen Ion => NAD + Glycerol 3-phosphate; catalysed by Glycerol-3-phosphate dehydrogenase [NAD(+)], cytoplasmic (GPD1)
2. Anteisopentacosanoyl-CoA + Glycerol 3-phosphate => Coenzyme A + LPA(a-25:0/0:0); catalysed by Glycerol-3-phosphate acyltransferase 1, mitochondrial (GPAM)
3. LPA(a-25:0/0:0) + Isotetradecanoyl-CoA => Coenzyme A + PA(a-25:0/i-14:0); catalysed by 1-acyl-sn-glycerol-3-phosphate acyltransferase alpha (AGPAT1)
4. Water + PA(a-25:0/i-14:0) => DG(a-25:0/i-14:0/0:0) + Phosphate; catalysed by Phosphatidate phosphatase LPIN1 (LPIN1)
5. Isohexadecanoyl-CoA + DG(a-25:0/i-14:0/0:0) => Coenzyme A + TG(a-25:0/i-14:0/i-16:0); catalysed by Diacylglycerol O-acyltransferase 1 (DGAT1)

Linked pathways
Glycolysis via Dihydroxyacetone phosphate

Proteins
Glycerol-3-phosphate acyltransferase 1, mitochondrial (GPAM, Q9HCL2); Glycerol-3-phosphate dehydrogenase [NAD(+)], cytoplasmic (GPD1, P21695); 1-acyl-sn-glycerol-3-phosphate acyltransferase alpha (AGPAT1, Q99943); Diacylglycerol O-acyltransferase 1 (DGAT1, O75907); Phosphatidate phosphatase LPIN1 (LPIN1, Q14693)

Metabolites
Anteisopentacosanoyl-CoA; Coenzyme A; DG(a-25:0/i-14:0/0:0); Dihydroxyacetone phosphate; Glycerol 3-phosphate; Hydrogen Ion; Isohexadecanoyl-CoA; Isotetradecanoyl-CoA; LPA(a-25:0/0:0); NAD; NADH; PA(a-25:0/i-14:0); Phosphate; TG(a-25:0/i-14:0/i-16:0); Water

Description
A triglyceride (TG, triacylglycerol, TAG, or triacylglyceride) is an ester derived from glycerol and three fatty acids. Triglycerides are the main constituents of body fat in humans and other animals, as well as vegetable fat. They are also present in the blood to enable the bidirectional transference of adipose fat and blood glucose from the liver, and are a major component of human skin oils. (Wikipedia) De novo biosynthesis of triglycerides is also known as the phosphatidic acid pathway, and it is mainly associated with the liver and adipose tissue. All membrane-localized enzymes are coloured dark green in the image. First, dihydroxyacetone phosphate (or glycerone phosphate) from glycolysis is used by the cytosolic enzyme glycerol-3-phosphate dehydrogenase [NAD(+)] to synthesize sn-glycerol 3-phosphate. Second, the mitochondrial outer membrane enzyme glycerol-3-phosphate acyltransferase esterifies an acyl-group to the sn-1 position of sn-glycerol 3-phosphate to form 1-acyl-sn-glycerol 3-phosphate (lysophosphatidic acid or LPA). The next three steps are localized to the endoplasmic reticulum membrane. The enzyme 1-acyl-sn-glycerol-3-phosphate acyltransferase converts LPA into phosphatidic acid (1,2-diacyl-sn-glycerol 3-phosphate) by esterifying an acyl-group to the sn-2 position of the glycerol backbone. Next, magnesium-dependent phosphatidate phosphatase catalyzes the conversion of phosphatidic acid into diacylglycerol. Last, the enzyme diacylglycerol O-acyltransferase synthesizes triacylglycerol from diacylglycerol and a fatty acyl-CoA.

References
PMID 18238778, PMID 21873652, PMID 16214399, PMID 8944226, PMID 24549054, PMID 7772607, PMID 14702039, PMID 17974005

Pathway: De Novo Triacylglycerol Biosynthesis TG(a-25:0/i-14:0/i-16:0) (SMP0039337, PW040241)